Cysteine and methionine metabolism in Listeria monocytogenes serotype 1/2a str. 88-0478
Subsystem of 1196176.3 (emmamglass/PATHGENN), a genome-scale metabolic model of Listeria monocytogenes serotype 1/2a str. 88-0478. It holds 27 reactions and 34 genes.
The model file names no subsystems; reactions are grouped by the subsystem or pathway that their identifiers have in BiGG, VMH, KEGG or MetaCyc, so a group may be only a fragment of its pathway.
Gene identifiers with a prefix, such as mpl:Mpal_1220, appear to be sequence matches in KEGG and can belong to other species.

- Acetyl-CoA + L-Serine ⇌ CoA + O-Acetyl-L-serine in the cytosol. Serine Acetyltransferase (EC 2.3.1.30), encoded by mpl:Mpal_1220 or lmn:LM5578_0280.
- H2S + O-Acetyl-L-serine → Acetate + L-Cysteine in the cytosol. Cysteine Synthase (EC 2.5.1.47, 2.5.1.65), encoded by lmo:lmo0223.
- H2O + L-Cysteine → NH3 + Pyruvate + H+ + H2S in the cytosol. L-Cysteine Hydrogen-Sulfide-Lyase (Deaminating; Pyruvate-Forming) (EC 4.1.99.1, 4.4.1.1, 4.4.1.28), encoded by lmn:LM5578_2569 or fia:NA23_01565 or lmn:LM5578_1826.
- L-Cystine + H2O ⇌ Thiocysteine + NH3 + Pyruvate in the cytosol. L-Cystine L-Cysteine-Lyase (Deaminating) (EC 4.4.1.1, 4.4.1.8), encoded by lmn:LM5578_2569 or fia:NA23_01565 or lmn:LM5578_1826.
- H2S + O-Acetyl-L-homoserine → Acetate + Homocysteine in the cytosol. O-Acetyl-L-Homoserine:Hydrogen Sulfide S-(3-Amino-3-Carboxypropyl)Transferase (EC 2.5.1.49, 4.2.99.10), encoded by tpi:TREPR_0229 or lmo:lmo0595.
- Homocysteine + 5-Methyltetrahydropteroyltri-L-glutamate → L-Methionine + Tetrahydropteroyltri-L-glutamate in the cytosol. 5-Methyltetrahydropteroyltriglutamate---Homocysteine S-Methyltransferase (EC 2.1.1.14), encoded by lmn:LM5578_0924 or lmr:LMR479A_1780.
- 5-Methyltetrahydrofolate + Homocysteine ⇌ Tetrahydrofolate + L-Methionine in the cytosol. 5-Methyltetrahydrofolate:L-homocysteine S-methyltransferase (EC 2.1.1.13), encoded by daa:AKL17_2636 or sagr:SAIL_20510.
- H2O + L-Methionine + trdox ⇌ L-Methionine S-oxide + trdrd in the cytosol. L-methionine:oxidized-thioredoxin S-oxidoreductase (EC 1.8.4.13, 1.8.4.14), encoded by lmo:lmo1595.
- H2O + L-Methionine → MTTL + NH3 + 2-Oxobutyrate in the cytosol. L-Methionine methanethiol-lyase (deaminating) (EC 4.4.1.11), encoded by rfr:Rfer_4139.
- 4-methylthio 2-oxobutyrate + L-Glutamate ⇌ 2-Oxoglutarate + L-Methionine in the cytosol. 2-keto-4-methylthiobutyrate transamination (EC 2.6.1.5, 2.6.1.57), encoded by lmn:LM5578_0332 or mdv:C5Q96_00430.
- L-Cysteate + 2-Oxoglutarate ⇌ 3-Sulfopyruvate + L-Glutamate in the cytosol. L-Cysteate:2-oxoglutarate aminotransferase (EC 2.6.1.1), encoded by pfu:PF0522 or lmn:LM5578_2098.
- 3-Sulfinoalanine + 2-Oxoglutarate ⇌ 3-Sulfinopyruvate + L-Glutamate in the cytosol. 3-Sulfino-L-Alanine:2-Oxoglutarate Aminotransferase (EC 2.6.1.1), encoded by pfu:PF0522 or lmn:LM5578_2098.
- Mercaptopyruvate + L-Glutamate ⇌ 2-Oxoglutarate + L-Cysteine in the cytosol. CGT (EC 2.6.1.1, 2.6.1.3), encoded by pfu:PF0522 or lmn:LM5578_2098.
- L-Cysteine + O-Acetyl-L-homoserine → Acetate + H+ + Cystathionine in the cytosol. O-Acetyl-L-Homoserine Succinate-Lyase (Adding Cysteine) (EC 2.5.1.48), encoded by lmo:lmo1680.
- L-Cysteine + O-Succinyl-L-homoserine → Succinate + H+ + (2R)-2-azaniumyl-4-{[(2R)-2-azaniumyl-2-carboxylatoethyl]sulfanyl}butanoate in the cytosol. O-Succinylhomoserine (Thiol)-Lyase (EC 2.5.1.48, 4.2.99.9), encoded by lmo:lmo1680.
- (2R)-2-azaniumyl-4-{[(2R)-2-azaniumyl-2-carboxylatoethyl]sulfanyl}butanoate + H2O → NH3 + Pyruvate + Homocysteine in the cytosol. Beta-cystathionase (EC 4.4.1.8), encoded by lmn:LM5578_2569 or fia:NA23_01565 or lmn:LM5578_1826.
- H2O + ATP + L-Methionine → Phosphate + PPi + S-Adenosyl-L-methionine + H+ in the cytosol. Methionine Adenosyltransferase (EC 2.5.1.6), encoded by lmn:LM5578_1811.
- DNA cytosine + S-Adenosyl-L-methionine ⇌ DNA 5-methylcytosine + S-Adenosyl-homocysteine + H+ in the cytosol. DNA (cytosine-5-)-methyltransferase (EC 2.1.1.37), encoded by mgy:MGMSRv2__4029 or ebh:BSEPE_1405 or mbh:MMB_0688 or ank:AnaeK_3948.
- H2O + S-Adenosyl-homocysteine ⇌ S-Ribosylhomocysteine + Adenine in the cytosol. S-Adenosyl-L-homocysteine homocysteinylribohydrolase (EC 3.2.2.9), encoded by lmo:lmo1494.
- methylthioribose-1-phosphate + Adenine → 5-Methylthioadenosine + Phosphate in the cytosol. S-Methyl-5'-Thioadenosine:Phosphate S-Methyl-5-Thio-Alpha-D-Ribosyl-Transferase (EC 2.4.2.28), encoded by thef:E1B22_09150.
- H2O + 5-Methylthioadenosine ⇌ 5-Methylthio-D-ribose + Adenine in the cytosol. 5'-methylthioadenosine nucleosidase (EC 3.2.2.16, 3.2.2.9), encoded by lmo:lmo1494.
- S-Ribosylhomocysteine → N-(3-Oxododecanoyl)homoserine lactone + Homocysteine in the cytosol. S-(5-deoxy-D-ribos-5-yl)-L-homocysteine homocysteine-lyase[(4S)-4,5-dihydroxypentan-2,3-dione-forming] (EC 4.4.1.21), encoded by lmn:LM5578_1426.
- 3-Mercaptolactate + NAD ⇌ NADH + H+ + Mercaptopyruvate in the cytosol. 3-Mercaptolactate:NAD+ oxidoreductase (EC 1.1.1.27), encoded by tvu:AB849_006125 or lmo:lmo0210 or lmn:LM5578_1814 or lmo:lmo1534.
- L-Homoserine + Succinyl-CoA → O-Succinyl-L-homoserine + CoA in the cytosol. Homoserine O-Succinyltransferase (EC 2.3.1.46), encoded by lmo:lmo0594.
- H2O + O-Succinyl-L-homoserine → NH3 + Succinate + H+ + 2-Oxobutyrate in the cytosol. METBALT-RXN (EC 2.5.1.48, 4.3.1.-), encoded by lmo:lmo1680.
- Acetyl-CoA + L-Homoserine → CoA + O-Acetyl-L-homoserine in the cytosol. Acetyl-CoA:L-homoserine O-acetyltransferase (EC 2.3.1.31), encoded by lmo:lmo0594.
- L-Serine ⇌ Dehydroalanine + H2O in the cytosol. L-Serine hydro-lyase (deaminating) (EC 4.3.1.17), encoded by lmr:LMR479A_1923 or lmn:LM5578_2014.

Genes: mpl:Mpal_1220, lmn:LM5578_0280, lmn:LM5578_0924, lmr:LMR479A_1780, thef:E1B22_09150, lmn:LM5578_1426, daa:AKL17_2636, sagr:SAIL_20510, tpi:TREPR_0229, lmo:lmo0595, lmn:LM5578_2569, fia:NA23_01565, lmn:LM5578_1826, lmo:lmo1595, rfr:Rfer_4139, pfu:PF0522, lmn:LM5578_2098, lmn:LM5578_0332, mdv:C5Q96_00430, lmn:LM5578_1811, tvu:AB849_006125, lmo:lmo0210, lmn:LM5578_1814, lmo:lmo1534, lmo:lmo0594, lmr:LMR479A_1923, lmn:LM5578_2014, lmo:lmo1680, mgy:MGMSRv2__4029, ebh:BSEPE_1405, mbh:MMB_0688, ank:AnaeK_3948, lmo:lmo1494, lmo:lmo0223